AGORA2 Escherichia coli MP021017 5: Urea cycle
Organism: Escherichia coli MP021017 5
8 reactions and 20 genes.

1. N-acetylglutamate synthase (ACGS), EC 2.3.1.1
   Acetyl-CoA + L-glutamate => N-acetyl-L-glutamate(2-) + CoA + H+  (cytosol)
   Genes: 1116061.3.3123_1.peg

2. Acetylornithine deacetylase, reversible (ACODAr), EC 3.5.1.14, 3.5.1.16
   N(2)-acetyl-L-ornithine + H2O <=> Acetate + Ornithine  (cytosol)
   Genes: 1116061.3.1459.peg or 1116061.3.1990_10.peg or 1116061.3.2944_14.peg or 1116061.3.3763.peg

3. Glycine Amidinotransferase, Cytosolic (GLYAMDTRc), EC 2.1.4.1
   L-arginine + Glycine <=> guanidinoacetic acid + Ornithine  (cytosol)
   Genes: ECMP0210175_RS22225 or ECMP0210175_RS04400 or WP_000130189.1 or ECMP0210175_RS00240 or ECMP0210175_RS13490 or WP_001410759.1

4. ornithine carbamoyltransferase (OCBT), EC 2.1.3.3
   Carbamoyl phosphate + Ornithine <=> L-citrulline + H+ + phosphate  (cytosol)
   Genes: 1116061.3.4763_21.peg

5. Ornithine Decarboxylase (ORNDC), EC 4.1.1.17
   H+ + Ornithine => CO2 + Putrescine  (cytosol)
   Genes: (WP_001687910.1 or ECMP0210175_RS16530 or ECMP0210175_RS03105) or (ECMP0210175_RS15830 or WP_001411004.1)

6. Spermidine Synthase (SPMS), EC 2.5.1.16
   S-Adenosylmethioninamine + Putrescine => 5-Methylthioadenosine + H+ + Spermidine  (cytosol)
   Genes: ECMP0210175_RS00815 or WP_000818415.1

7. N-acetyl-g-glutamyl-phosphate reductase (AGPR), EC 1.2.1.38
   2-acetamido-5-oxopentanoate + NADP+ + phosphate <=> N-acetyl-L-gamma-glutamyl phosphate(3-) + H+ + NADPH  (cytosol)
   Genes: 1116061.3.4459.peg

8. L-Glutamate 5-Semialdehyde Dehydratase (Spontaneous) (G5SADs)
   L-Glutamate 5-semialdehyde => 1-Pyrroline-5-carboxylate + H2O + H+  (cytosol)